SRR9222043.asm1 (Gibbons-Lab/2021_microbiome_course_data): Fatty acid synthesis
Organism: an organism or community that the file does not name
3 reactions and 6 genes.
The model file names no subsystems; reactions are grouped by the subsystem or pathway that their identifiers have in BiGG, VMH, KEGG or MetaCyc, so a group may be only a fragment of its pathway.

- Dodecanoyl-ACP (n-C12:0ACP) + 2 H+ + Malonyl-[acyl-carrier protein] + NADPH => Acyl carrier protein + CO2 + H2O + NADP+ + Cis-tetradec-7-enoyl-[acyl-carrier protein] (n-C14:1) in the cytosol. Fatty acid biosynthesis (n-C14:1), encoded by (k141_118_6 and k141_118_7 and k141_118_9) or (k141_118_7 and k141_118_9 and k141_45_98).
- Acetyl-CoA + 22 H+ + 8 Malonyl CoA + 15 NADPH => 8 CO2 + 9 CoA + 7 H2O + 15 NADP+ + Octadecenoate (n-C18:1) in the cytosol. B-ketoacyl synthetase (n-C18:1), encoded by (k141_118_13 and k141_118_3 and k141_118_6 and k141_118_7) or (k141_118_3 and k141_118_6 and k141_118_7 and k141_118_9).
- Acetyl-CoA + 19 H+ + 7 Malonyl CoA + 13 NADPH => 7 CO2 + 8 CoA + 6 H2O + Hexadecenoate (n-C16:1) + 13 NADP+ in the cytosol. B-ketoacyl synthetase (n-C16:1), encoded by (k141_118_13 and k141_118_3 and k141_118_6 and k141_118_7) or (k141_118_3 and k141_118_6 and k141_118_7 and k141_118_9).